Cardiolipin Biosynthesis CL(11:0/i-13:0/i-13:0/24:0) (SMP0614183)

Organism: Rattus norvegicus
Category: Metabolite Pathway / Metabolic
Propagated by homology from SMP0187379

Description:
Cardiolipin (CL) is an important component of the inner mitochondrial membrane where it constitutes about 20% of the total lipid composition. It is essential for the optimal function of numerous enzymes that are involved in mitochondrial energy metabolism (Wikipedia). Cardiolipin biosynthesis occurs mainly in the mitochondria, but there also exists an alternative synthesis route for CDP-diacylglycerol that takes place in the endoplasmic reticulum. This second route may supplement this pathway. All membrane-localized enzymes are coloured dark green in the image. First, dihydroxyacetone phosphate (or glycerone phosphate) from glycolysis is used by the cytosolic enzyme glycerol-3-phosphate dehydrogenase [NAD(+)] to synthesize sn-glycerol 3-phosphate. Second, the mitochondrial outer membrane enzyme glycerol-3-phosphate acyltransferase esterifies an acyl-group to the sn-1 position of sn-glycerol 3-phosphate to form 1-acyl-sn-glycerol 3-phosphate (lysophosphatidic acid or LPA). Third, the enzyme 1-acyl-sn-glycerol-3-phosphate acyltransferase converts LPA into phosphatidic acid (PA or 1,2-diacyl-sn-glycerol 3-phosphate) by esterifying an acyl-group to the sn-2 position of the glycerol backbone. PA is then transferred to the inner mitochondrial membrane to continue cardiolipin synthesis. Fourth, magnesium-dependent phosphatidate cytidylyltransferase catalyzes the conversion of PA into CDP-diacylglycerol. Fifth, CDP-diacylglycerol--glycerol-3-phosphate 3-phosphatidyltransferase synthesizes phosphatidylglycerophosphate (PGP). Sixth, phosphatidylglycerophosphatase and protein-tyrosine phosphatase dephosphorylates PGP to form phosphatidylglycerol (PG). Last, cardiolipin synthase catalyzes the synthesis of cardiolipin by transferring a phosphatidyl group from a second CDP-diacylglycerol to PG. It requires a divalent metal cation cofactor.

References:
PMID 15057822, PMID 22673903, PMID 15489334, PMID 15632090